One subsystem of iAK692_autotrophy.xml (MEWorkbench/biocomponents), a genome-scale metabolic model of an organism or community that the file does not name: 7 reactions and 10 genes.

1. SP0397, EC 1.1.1.94
   dihydroxy-acetone-phosphate + NADPH + H+ <=> sn-glycerol-3-phosphate + NADP+  (cytosol)
   Genes: SPLC1_S540730 or SPLC1_S540720

2. SP0674, EC 2.3.1.15
   Octadecanoyl-ACP (n-C18:0ACP) + sn-glycerol-3-phosphate => 2-lysophosphatidate + acyl-carrier-protein  (cytosol)
   Genes: SPLC1_S130230

3. SP0675, EC 2.3.1.51
   2-lysophosphatidate + Palmitoyl-ACP (n-C16:0ACP) => phosphatidic-acid + acyl-carrier-protein  (cytosol)
   Genes: SPLC1_S270730 or SPLC1_S130230

4. SP0676, EC 2.7.7.41
   CTP + phosphatidic-acid => CDP-diacylglycerol + diphosphate  (cytosol)
   Genes: SPLC1_S271260 or SPLC1_S201410

5. SP0677, EC 2.7.8.5
   CDP-diacylglycerol + sn-glycerol-3-phosphate => L-1-phosphatidylglycerol-phosphate + CMP  (cytosol)
   Genes: SPLC1_S202630

6. SP0678, EC 3.1.3.27
   L-1-phosphatidylglycerol-phosphate + H2O => phosphatidylglycerol(C18:0,16:0) + phosphate  (cytosol)
   Genes: SPLC1_S543100

7. SP0679, EC 2.7.8.-
   2 phosphatidylglycerol(C18:0,16:0) => cardiolipin + glycerol  (cytosol)
   Genes: SPLC1_S240160 or SPLC1_S590310

Subsystem: Membrane Lipid Metabolism (phospholipid biosynthesis)